Path2Models BMID000000140788: Benzoate degradation
Organism: Kytococcus sedentarius (strain ATCC 14392 / DSM 20547 / CCM 314 / 541)
8 reactions and 13 genes.
The model assigns no subsystems; reactions are grouped by the KEGG pathway of their KEGG reaction, so a group may be only a fragment of its pathway. Arrows are two-way because the pipeline did not curate directions.

1. (S)-3-Hydroxybutanoyl-CoA hydro-lyase, EC 4.2.1.-, 4.2.1.116, 4.2.1.17, 4.2.1.55
   H2O + crotonoyl-CoA(4-) <=> (S)-3-hydroxybutanoyl-CoA(4-)  (intracellular)
   Genes: Ksed_01520 or MetaCyc_GI4L_152_MONOMER or MetaCyc_GI4L_1903_MONOMER or MetaCyc_GI4L_1935_MONOMER
   KEGG R03026

2. (S)-3-Hydroxybutanoyl-CoA:NADP+ oxidoreductase, EC 1.1.1.157, 1.1.1.35
   H(+) + acetoacetyl-CoA(4-) + NADPH <=> (S)-3-hydroxybutanoyl-CoA(4-) + NADP(+)  (intracellular)
   Genes: Ksed_01910 or Ksed_18130 or Ksed_26220
   KEGG R01976

3. Acetyl-CoA:acetyl-CoA C-acetyltransferase, EC 2.3.1.16, 2.3.1.9
   CoA + acetoacetyl-CoA(4-) <=> 2 acetyl-CoA(4-)  (intracellular)
   Genes: Ksed_07120 or Ksed_09440 or Ksed_21250
   KEGG R00238

4. acetaldehyde:NAD+ oxidoreductase (CoA-acetylating), EC 1.2.1.10
   H(+) + NADH(2-) + acetyl-CoA(4-) <=> CoA + acetaldehyde + NAD(+)  (intracellular)
   KEGG R00228

5. benzene,NADH:oxygene 1,2-oxidoreductase, EC 1.14.12.3
   H(+) + NADH(2-) + benzene + dioxygen <=> cis-1,2-dihydrobenzene-1,2-diol + NAD(+)  (intracellular)
   Genes: Ksed_13360
   KEGG R03543

6. 2-Hydroxymuconate semialdehyde:NAD+ 6-oxidoreductase, EC 1.2.1.-, 1.2.1.32, 1.2.1.85
   2-Hydroxymuconate semialdehyde + H2O + NAD(+) <=> H(+) + NADH(2-) + (3E)-2-oxohex-3-enedioate  (intracellular)
   Genes: MetaCyc_GI4L_2480_MONOMER
   KEGG R02762

7. 4-Oxalocrotonate carboxy-lyase, EC 4.1.1.77
   H(+) + (3E)-2-oxohex-3-enedioate <=> CO(2) + 2-Hydroxy-2,4-pentadienoate  (intracellular)
   KEGG R02602

8. R02601, EC 4.2.1.-, 4.2.1.80
   H2O + 2-Hydroxy-2,4-pentadienoate <=> 4-hydroxy-2-oxopentanoate  (intracellular)
   Genes: MetaCyc_GI4L_987_MONOMER
   KEGG R02601